sucrose degradation I (sucrose phosphotransferase) in an organism or community that the file does not name
Subsystem of GCA_040096145.1 (dienerlab/2026_strain_course), a genome-scale metabolic model of an organism or community that the file does not name. It holds 3 reactions and 2 genes.

1. ATP:D-fructose 6-phosphotransferase (rxn00547_c0), EC 2.7.1.1, 2.7.1.2
   ATP + D-Fructose -> H+ + ADP + D-fructose-6-phosphate  (cytosol)
   Genes: JBBMFH010000020_1_39 or JBBMFH010000025_1_5

2. ATP:D-fructose 6-phosphotransferase (rxn15081_c0), EC 2.7.1.1, 2.7.1.2
   ATP + D-Fructose -> H+ + ADP + 6-O-phosphonato-beta-D-fructofuranose  (cytosol)
   Genes: JBBMFH010000020_1_39 or JBBMFH010000025_1_5

3. ATP:D-fructose 6-phosphotransferase (rxn15435_c0), EC 2.7.1.1, 2.7.1.2
   ATP + FRUCTOSE -> H+ + ADP + 6-O-phosphonato-beta-D-fructofuranose  (cytosol)
   Genes: JBBMFH010000020_1_39 or JBBMFH010000025_1_5

Genes: JBBMFH010000020_1_39, JBBMFH010000025_1_5